Lactobacillus iners AB-1 (Tjmoutinho/Lactobacillus): Anthocyanin biosynthesis
Organism: Lactobacillus iners
6 reactions and 1 gene.
The model file names no subsystems; reactions are grouped by the subsystem or pathway that their identifiers have in BiGG, VMH, KEGG or MetaCyc, so a group may be only a fragment of its pathway.

1. hydroxycinnamoyl-CoA:anthocyanidin 3,5-diglucoside 5-O-glucoside-6'''-O-hydroxycinnamoyltransferase (rxn07670_c), EC 2.3.1.153
   4-Coumaroyl-CoA + Pelargonin ⇌ CoA + Pelargonidin 3-O-beta-D-glucoside 5-O-(6-coumaroyl-beta-D-glucoside)  (cytosol)
   Genes: 713605_._5_._peg_._282

2. hydroxycinnamoyl-CoA:anthocyanidin 3,5-diglucoside 5-O-glucoside-6'''-O-hydroxycinnamoyltransferase (rxn07721_c), EC 2.3.1.153
   Caffeoyl-CoA + Cyanin ⇌ CoA + Cyanidin 3-glucoside 5-caffeoylglucoside  (cytosol)
   Genes: 713605_._5_._peg_._282

3. hydroxycinnamoyl-CoA:anthocyanidin 3,5-diglucoside 5-O-glucoside-6'''-O-hydroxycinnamoyltransferase (rxn07734_c), EC 2.3.1.153
   Caffeoyl-CoA + Delphin ⇌ CoA + Delphinidin 3-glucoside 5-caffoyl-glucoside  (cytosol)
   Genes: 713605_._5_._peg_._282

4. hydroxycinnamoyl-CoA:anthocyanidin 3,5-diglucoside 5-O-glucoside-6'''-O-hydroxycinnamoyltransferase (rxn07673_c), EC 2.3.1.153
   4-Coumaroyl-CoA + Delphin ⇌ CoA + Delphinidin 3-O-beta-D-glucoside 5-O-(6-coumaroyl-beta-D-glucoside)  (cytosol)
   Genes: 713605_._5_._peg_._282

5. hydroxycinnamoyl-CoA:anthocyanidin 3,5-diglucoside 5-O-glucoside-6'''-O-hydroxycinnamoyltransferase (rxn07720_c), EC 2.3.1.153
   Caffeoyl-CoA + Pelargonin ⇌ CoA + Pelargonidin 3-glucoside 5-caffeoylglucoside  (cytosol)
   Genes: 713605_._5_._peg_._282

6. hydroxycinnamoyl-CoA:anthocyanidin 3,5-diglucoside 5-O-glucoside-6'''-O-hydroxycinnamoyltransferase (rxn07672_c), EC 2.3.1.153
   4-Coumaroyl-CoA + Cyanin ⇌ CoA + Cyanidin 3-O-beta-D-glucoside 5-O-(6-coumaroyl-beta-D-glucoside)  (cytosol)
   Genes: 713605_._5_._peg_._282